A3R06 (sirno/niche_expansion_data): Alternate Carbon Metabolism
Organism: an organism or community that the file does not name
114 reactions and 100 genes.
The model file names no subsystems; reactions are grouped by the subsystem or pathway that their identifiers have in BiGG, VMH, KEGG or MetaCyc, so a group may be only a fragment of its pathway.

reaction | equation | compartment | EC | gene rule | PMID
S-Propane-1,2-diol facilitated transport | (S)-Propane-1,2-diol [extracellular space] ⇌ (S)-Propane-1,2-diol [cytosol] | several | - | - | -
2-dehydro-D-gluconate reductase (NADH) | H+ + NADH + 2-Dehydro-D-gluconate → D-Gluconate + NAD+ | cytosol | - | SEED_fig_6666666_289160_peg_101 | -
2-dehydro-D-gluconate reductase (NADPH) | H+ + NADPH + 2-Dehydro-D-gluconate → D-Gluconate + NADP+ | cytosol | 1.1.1.215 | SEED_fig_6666666_289160_peg_101 | -
2hh24dd hydratase | H2O + 2-Hydroxyhepta-2-4-dienedioate → 2,4-Dihydroxyhept-2-enedioate | cytosol | - | SEED_fig_6666666_289160_peg_2597 | -
2,4-dihydroxyhept-2-ene-1,7-dioic acid aldolase | 2,4-Dihydroxyhept-2-enedioate → Pyruvate + Succinic semialdehyde | cytosol | 4.1.2.52 | SEED_fig_6666666_289160_peg_2596 | -
2-dehydro-3-deoxy-6-phosphogalactonate aldolase | 2-Dehydro-3-deoxy-D-galactonate 6-phosphate ⇌ Glyceraldehyde 3-phosphate + Pyruvate | cytosol | 4.1.2.55 | SEED_fig_6666666_289160_peg_3235 | -
Tagatose-bisphosphate aldolase | D-Tagatose 1,6-biphosphate ⇌ Dihydroxyacetone phosphate + Glyceraldehyde 3-phosphate | cytosol | 4.1.2.40 | - | -
Glycerol-3-phosphate dehydrogenase (NADP) | Glycerol 3-phosphate + NADP+ ⇌ Dihydroxyacetone phosphate + H+ + NADPH | cytosol | 1.1.1.94 | SEED_fig_6666666_289160_peg_3989 | -
Rhamnulose-1-phosphate aldolase | L-Rhamnulose 1-phosphate ⇌ Dihydroxyacetone phosphate + L-Lactaldehyde | cytosol | 4.1.2.19 | - | -
Lactaldehyde dehydrogenase | H2O + L-Lactaldehyde + NAD+ → 2 H+ + L-Lactate + NADH | cytosol | 1.2.1.22 | SEED_fig_6666666_289160_peg_3167 or SEED_fig_6666666_289160_peg_3216 or SEED_fig_6666666_289160_peg_454 or SEED_fig_6666666_289160_peg_679 | -
Methylisocitrate lyase | Methylisocitrate ⇌ Pyruvate + Succinate | cytosol | 4.1.3.30 | SEED_fig_6666666_289160_peg_1265 or SEED_fig_6666666_289160_peg_2493 | -
3-oxoacid CoA-transferase (Succinyl-CoA: 3-methylbutanoate) | Succinyl-CoA + 3-Methylbutanoic acid ⇌ Succinate + Isovaleryl-CoA | cytosol | - | - | -
4-methyl-2-oxopentaoate dehydrogenase (ferredoxin) | 4-Methyl-2-oxopentanoate + CoA + Ferredoxin (oxidized form 4:2) ⇌ CO2 + H+ + Isovaleryl-CoA + Ferredoxin (reduced form 4:2) | cytosol | - | - | -
3-(3-hydroxy-phenyl)propionate hydroxylase | 3-(3-hydroxy-phenyl)propionate + H+ + NADH + O2 → 3-(2,3-Dihydroxyphenyl)propanoate + H2O + NAD+ | cytosol | 1.14.13.127 | SEED_fig_6666666_289160_peg_3721 | -
2,3-dihydroxypheylpropionate 1,2-dioxygenase | 3-(2,3-Dihydroxyphenyl)propanoate + O2 → H+ + 2-Hydroxy-6-oxonona-2,4-diene-1,9-dioate | cytosol | 1.13.11.16 | - | -
2-hydroxy-6-ketonona-2,4-dienedioic acid hydrolase | H2O + 2-Hydroxy-6-oxonona-2,4-diene-1,9-dioate → H+ + 2-Oxopent-4-enoate + Succinate | cytosol | 3.7.1.14 | - | -
2-oxopent-4-enoate hydratase | H2O + 2-Oxopent-4-enoate → 4-Hydroxy-2-oxopentanoate | cytosol | 4.2.1.80 | SEED_fig_6666666_289160_peg_2597 or SEED_fig_6666666_289160_peg_3905 | -
Arabinose-5-phosphate isomerase | D-Ribulose 5-phosphate ⇌ D-Arabinose 5-phosphate | cytosol | 5.3.1.13 | SEED_fig_6666666_289160_peg_986 | -
Alpha-amylase | 1,4-alpha-D-glucan → Maltohexaose | cytosol | - | SEED_fig_6666666_289160_peg_2528 | -
Maltodextrin glucosidase (maltohexaose) | H2O + Maltohexaose → D-Glucose + Maltopentaose | cytosol | 3.2.1.20 | SEED_fig_6666666_289160_peg_3148 | -
Xylose isomerase | D-Glucose ⇌ D-Fructose | cytosol | 5.3.1.5 | SEED_fig_6666666_289160_peg_4231 | -
Hexokinase (D-fructose:ATP) | ATP + D-Fructose → ADP + D-Fructose 6-phosphate + H+ | cytosol | 2.7.1.4 | SEED_fig_6666666_289160_peg_3885 or SEED_fig_6666666_289160_peg_844 | -
Mannitol-1-phosphate 5-dehydrogenase | D-Mannitol 1-phosphate + NAD+ ⇌ D-Fructose 6-phosphate + H+ + NADH | cytosol | 1.1.1.17 | - | -
Mannose-6-phosphate isomerase | D-Mannose 6-phosphate ⇌ D-Fructose 6-phosphate | cytosol | 5.3.1.8 | SEED_fig_6666666_289160_peg_2026 | -
Sorbitol-6-phosphate dehydrogenase | NAD+ + D-Sorbitol 6-phosphate ⇌ D-Fructose 6-phosphate + H+ + NADH | cytosol | 1.1.1.140 | - | -
Maltodextrin glucosidase (maltopentaose) | H2O + Maltopentaose → D-Glucose + Maltotetraose | cytosol | 3.2.1.74 | SEED_fig_6666666_289160_peg_3148 | -
Maltodextrin glucosidase (maltotetraose) | H2O + Maltotetraose → D-Glucose + Maltotriose | cytosol | - | SEED_fig_6666666_289160_peg_3148 | -
Maltodextrin glucosidase (maltotriose) | H2O + Maltotriose → D-Glucose + Maltose | cytosol | 3.2.1.20 | SEED_fig_6666666_289160_peg_3148 | -
Maltose trehalose isomerase | Trehalose ⇌ Maltose | cytosol | 5.4.99.16 | SEED_fig_6666666_289160_peg_2678 | -
Arbutin 6-phosphate glucohydrolase | Arbutin 6-phosphate + H2O → D-Glucose 6-phosphate + Hydroquinone | cytosol | 3.2.1.86 | - | -
Phosphoglucomutase | D-Glucose 1-phosphate ⇌ D-Glucose 6-phosphate | cytosol | 5.4.2.5 | SEED_fig_6666666_289160_peg_1517 or SEED_fig_6666666_289160_peg_338 | -
N-acetylmuramate 6-phosphate hydrolase | N-acetylmuramate 6-phosphate + H2O → N-Acetyl-D-glucosamine 6-phosphate + D-Lactate | cytosol | 4.2.1.126 | SEED_fig_6666666_289160_peg_2333 | -
N-acetylglucosamine-6-phosphate deacetylase | N-Acetyl-D-glucosamine 6-phosphate + H2O → Acetate + D-Glucosamine 6-phosphate | cytosol | 3.5.1.25 | SEED_fig_6666666_289160_peg_2329 | -
N-acetylmannosamine 6-phosphate epimerase | N-Acetyl-D-mannosamine 6-phosphate ⇌ N-Acetyl-D-glucosamine 6-phosphate | cytosol | 5.1.3.9 | - | -
N-Acetylneuraminate lyase | N-Acetylneuraminate → N-Acetyl-D-mannosamine + Pyruvate | cytosol | 4.1.3.3 | SEED_fig_6666666_289160_peg_611 | -
Adenosine hydrolase | Adenosine + H2O → Adenine + D-Ribose | cytosol | 3.2.2.8 | SEED_fig_6666666_289160_peg_2561 | -
Ribokinase | ATP + D-Ribose → ADP + H+ + Alpha-D-Ribose 5-phosphate | cytosol | 2.7.1.15 | SEED_fig_6666666_289160_peg_4038 or SEED_fig_6666666_289160_peg_838 | -
Phosphopentomutase | Alpha-D-Ribose 1-phosphate ⇌ Alpha-D-Ribose 5-phosphate | cytosol | 5.4.2, 5.4.2.2, 5.4.2.7 | SEED_fig_6666666_289160_peg_1403 | -
Alcohol dehydrogenase (glycerol) | D-Glyceraldehyde + H+ + NADH ⇌ Glycerol + NAD+ | cytosol | 1.1.1.72 | SEED_fig_6666666_289160_peg_3216 or SEED_fig_6666666_289160_peg_3915 | -
Glycerol kinase | ATP + Glycerol → ADP + Glycerol 3-phosphate + H+ | cytosol | 2.7.1.30 | SEED_fig_6666666_289160_peg_2575 | -
Alcohol dehydrogenase (butanol) | NAD+ + Butanol ⇌ Butanal + H+ + NADH | cytosol | 1.1.1, 1.1.1.- | SEED_fig_6666666_289160_peg_3915 | -
Aldehyde dehydrogenase (butanal, NAD) | Butanal + H2O + NAD+ → Butyrate (n-C4:0) + 2 H+ + NADH | cytosol | - | SEED_fig_6666666_289160_peg_3167 | -
Acetyl-CoA:butyrate-CoA transferase | Acetyl-CoA + Butyrate (n-C4:0) → Acetate + Butanoyl-CoA | cytosol | 2.8.3.8 | SEED_fig_6666666_289160_peg_3417 | -
Aldehyde dehydrogenase (phenylacetaldehyde, NAD) | H2O + NAD+ + Phenylacetaldehyde ⇌ 2 H+ + NADH + Phenylacetic acid | cytosol | 1.2.1.5 | SEED_fig_6666666_289160_peg_2181 | -
Phenylacetate-CoA ligase | ATP + CoA + Phenylacetic acid → AMP + Phenylacetyl-CoA + Diphosphate | cytosol | 6.2.1.30 | SEED_fig_6666666_289160_peg_1385 or SEED_fig_6666666_289160_peg_2703 or SEED_fig_6666666_289160_peg_4333 | -
Ring 1,2-phenylacetyl-CoA epoxidase (NADPH) | H+ + NADPH + O2 + Phenylacetyl-CoA → H2O + NADP+ + Ring 1,2-epoxyphenylacetyl-CoA | cytosol | - | (SEED_fig_6666666_289160_peg_440 and SEED_fig_6666666_289160_peg_441 and SEED_fig_6666666_289160_peg_442 and SEED_fig_6666666_289160_peg_660) or (SEED_fig_6666666_289160_peg_440 and SEED_fig_6666666_289160_peg_441 and SEED_fig_6666666_289160_peg_442 and SEED_fig_6666666_289160_peg_443 and SEED_fig_6666666_289160_peg_660) | -
Ring 1,2-epoxyphenylacetyl-CoA isomerase (oxepin-CoA forming) | Ring 1,2-epoxyphenylacetyl-CoA ⇌ 2-oxepin-2(3H)-ylideneacetyl-CoA | cytosol | - | SEED_fig_6666666_289160_peg_2701 | -
Oxepin-CoA hydrolase/ 3-oxo-5,6-dehydrosuberyl-CoA semialdehyde dehydrogenase (NADP+) | 2-oxepin-2(3H)-ylideneacetyl-CoA + 2 H2O + NADP+ → 3-oxo-5,6-dehydrosuberyl-CoA + 2 H+ + NADPH | cytosol | - | SEED_fig_6666666_289160_peg_2700 | -
3-oxo-5,6-dehydrosuberyl-CoA thiolase | 3-oxo-5,6-dehydrosuberyl-CoA + CoA → 2,3-dehydroadipyl-CoA + Acetyl-CoA | cytosol | 2.3.1.223 | SEED_fig_6666666_289160_peg_2701 | -
2,3-dehydroadipyl-CoA hydratase | 2,3-dehydroadipyl-CoA + H2O ⇌ (3S)-3-Hydroxyadipyl-CoA | cytosol | 4.2.1.17 | SEED_fig_6666666_289160_peg_1543 | -
3-hydroxyadipyl-CoA dehydrogenase (NAD+) | (3S)-3-Hydroxyadipyl-CoA + NAD+ ⇌ H+ + NADH + 3-Oxoadipyl-CoA | cytosol | 1.1.1.35 | - | -
Acetyl-CoA:hexanoate-CoA transferase | Acetyl-CoA + Hexanoate (n-C6:0) → Acetate + Hexanoyl-CoA (n-C6:0CoA) | cytosol | 2.8.3.8 | SEED_fig_6666666_289160_peg_3417 | -
Aldehyde dehydrogenase (propanal, NADP) | H2O + NADP+ + Propanal → 2 H+ + NADPH + Propionate (n-C3:0) | cytosol | - | SEED_fig_6666666_289160_peg_679 | -
Acetate-CoA ligase (ADP-forming) | ATP + CoA + Propionate (n-C3:0) → ADP + Phosphate + Propanoyl-CoA | cytosol | 6.2.1.13 | SEED_fig_6666666_289160_peg_1493 | -
2-methylcitrate synthase | H2O + Oxaloacetate + Propanoyl-CoA → 2-Methylcitrate + CoA + H+ | cytosol | 2.3.3.5 | SEED_fig_6666666_289160_peg_1266 | -
2-methylcitrate dehydratase | 2-Methylcitrate → Cis-2-Methylaconitate + H2O | cytosol | 4.2.1.79 | SEED_fig_6666666_289160_peg_1267 | -
2-methylisocitrate dehydratase | Cis-2-Methylaconitate + H2O ⇌ Methylisocitrate | cytosol | 4.2.1.99 | SEED_fig_6666666_289160_peg_1952 or SEED_fig_6666666_289160_peg_1973 | -
Allantoate amidohydrolase | Allantoate + 2 H+ + 2 H2O → CO2 + 2 Ammonium + (-)-Ureidoglycolate | cytosol | 3.5.3.9 | SEED_fig_6666666_289160_peg_1657 or SEED_fig_6666666_289160_peg_3809 | -
L-fucose isomerase | D Arabinose ⇌ D-Ribulose | cytosol | 5.3.1.3 | SEED_fig_6666666_289160_peg_4035 | -
6-phospho-beta-glucosidase | H2O + 6pgg c → D-Glucose 6-phosphate + D-Glucose | cytosol | - | - | -
3,5-cyclic-nucleotide phosphodiesterase | H2O + Cyclic diguanosine monophosphate → H+ + 5-Phosphoguanylyl(3->5)guanosine | cytosol | - | SEED_fig_6666666_289160_peg_1317 or SEED_fig_6666666_289160_peg_1582 or SEED_fig_6666666_289160_peg_2298 or SEED_fig_6666666_289160_peg_2509 or SEED_fig_6666666_289160_peg_2665 | -
Cytidine hydrolase | Cytidine + H2O → Cytosine + D-Ribose | cytosol | 3.2.2.8 | SEED_fig_6666666_289160_peg_2561 | -
Dihydroxyacetone phosphotransferase | Dihydroxyacetone + Phosphoenolpyruvate → Dihydroxyacetone phosphate + Pyruvate | cytosol | 2.7.1.121 | SEED_fig_6666666_289160_peg_1167 or (SEED_fig_6666666_289160_peg_1167 and SEED_fig_6666666_289160_peg_3517) | -
Deoxyribokinase | ATP + Deoxyribose → 2-Deoxy-D-ribose 5-phosphate + ADP + H+ | cytosol | 2.7.1.15 | SEED_fig_6666666_289160_peg_4038 or SEED_fig_6666666_289160_peg_838 | -
Deoxyribose-phosphate aldolase | 2-Deoxy-D-ribose 5-phosphate → Acetaldehyde + Glyceraldehyde 3-phosphate | cytosol | 4.1.2.4 | SEED_fig_6666666_289160_peg_4308 | -
Aldehyde dehydrogenase (acetaldehyde, NAD) | Acetaldehyde + H2O + NAD+ → Acetate + 2 H+ + NADH | cytosol | 1.2.1.5 | SEED_fig_6666666_289160_peg_2181 or SEED_fig_6666666_289160_peg_3167 or SEED_fig_6666666_289160_peg_3237 or SEED_fig_6666666_289160_peg_3769 or SEED_fig_6666666_289160_peg_454 or SEED_fig_6666666_289160_peg_679 | -
Aldehyde dehydrogenase (acetaldehyde, NADP) | Acetaldehyde + H2O + NADP+ → Acetate + 2 H+ + NADPH | cytosol | 1.2.1.5 | SEED_fig_6666666_289160_peg_679 | -
Phosphopentomutase 2 (deoxyribose) | 2-Deoxy-D-ribose 1-phosphate ⇌ 2-Deoxy-D-ribose 5-phosphate | cytosol | 5.4.2.7 | SEED_fig_6666666_289160_peg_1403 | -
D(-)-tartrate dehydratase | D-tartrate → H2O + Oxaloacetate | cytosol | 4.2.1.81 | SEED_fig_6666666_289160_peg_2145 | -
Beta-fructofuranosidase | H2O + Sucrose 6-phosphate → D-Fructose + D-Glucose 6-phosphate | cytosol | 3.2.1.26 | - | -
Formyl-CoA Transferase | Formyl-CoA + Oxalate ⇌ Formate + Oxalyl-CoA | cytosol | 2.8.3.16 | SEED_fig_6666666_289160_peg_1711 | -
Fructose-1-phosphate kinase | ATP + D-Fructose 1-phosphate → ADP + D-Fructose 1,6-bisphosphate + H+ | cytosol | 2.7.1.56 | - | -
Glycerol-2-phosphate phosphatase | Glycerol 2-phosphate + H2O → Glycerol + Phosphate | cytosol | 3.1.3.19 | SEED_fig_6666666_289160_peg_924 | -
Galactonate dehydratase | D-Galactonate → 2-Dehydro-3-deoxy-D-galactonate + H2O | cytosol | 4.2.1.6 | SEED_fig_6666666_289160_peg_3235 or SEED_fig_6666666_289160_peg_498 | -
2-dehydro-3-deoxygalactonokinase | 2-Dehydro-3-deoxy-D-galactonate + ATP → 2-Dehydro-3-deoxy-D-galactonate 6-phosphate + ADP + H+ | cytosol | 2.7.1.58 | SEED_fig_6666666_289160_peg_3236 | -
Galactokinase | ATP + D-Galactose ⇌ ADP + Alpha-D-Galactose 1-phosphate + H+ | cytosol | 2.7.1.6 | - | -
UDPglucose--hexose-1-phosphate uridylyltransferase | Alpha-D-Galactose 1-phosphate + UDPglucose ⇌ D-Glucose 1-phosphate + UDPgalactose | cytosol | 2.7.7.12 | - | -
UDPglucose 4-epimerase | UDPglucose ⇌ UDPgalactose | cytosol | 5.1.3.2 | SEED_fig_6666666_289160_peg_1016 or SEED_fig_6666666_289160_peg_2172 or SEED_fig_6666666_289160_peg_3102 or SEED_fig_6666666_289160_peg_4214 | -
Glucarate dehydratase | D-Glucarate → 5-Dehydro-4-deoxy-D-glucarate + H2O | cytosol | 4.2.1.40 | - | -
5-dehydro-4-deoxyglucarate aldolase | 5-Dehydro-4-deoxy-D-glucarate → 2-Hydroxy-3-oxopropanoate + Pyruvate | cytosol | 4.1.2.20 | SEED_fig_6666666_289160_peg_2165 | -
Hydroxypyruvate isomerase | Hydroxypyruvate ⇌ 2-Hydroxy-3-oxopropanoate | cytosol | 5.3.1.22 | SEED_fig_6666666_289160_peg_3899 | -
Tartronate semialdehyde reductase | 2-Hydroxy-3-oxopropanoate + H+ + NADH ⇌ (R)-Glycerate + NAD+ | cytosol | 1.1.1.60 | SEED_fig_6666666_289160_peg_1630 or SEED_fig_6666666_289160_peg_3166 or SEED_fig_6666666_289160_peg_3382 | -
Galactitol-1-phosphate dehydrogenase | Galactitol 1-phosphate + NAD+ ⇌ H+ + NADH + D-Tagatose 6-phosphate | cytosol | 1.1.1.251, 1.1.1. | SEED_fig_6666666_289160_peg_4243 | -
Phosphofructokinase | ATP + D-Tagatose 6-phosphate → ADP + H+ + D-Tagatose 1,6-biphosphate | cytosol | 2.7.1.56 | - | -
Glucuronate isomerase (D-glucuronate) | D-Glucuronate ⇌ D-Fructuronate | cytosol | 5.3.1.12 | - | -
Mannonate oxidoreductase | D-Mannonate + NAD+ ⇌ D-Fructuronate + H+ + NADH | cytosol | 1.1.1.57 | SEED_fig_6666666_289160_peg_2690 | -
Hydroxypyruvate reductase (NADH) | H+ + Hydroxypyruvate + NADH → (R)-Glycerate + NAD+ | cytosol | 1.1.1.81 | SEED_fig_6666666_289160_peg_101 or SEED_fig_6666666_289160_peg_2732 or SEED_fig_6666666_289160_peg_2746 or SEED_fig_6666666_289160_peg_4187 | -
Hydroxypyruvate reductase (NADPH) | H+ + Hydroxypyruvate + NADPH → (R)-Glycerate + NADP+ | cytosol | 1.1.1.81 | SEED_fig_6666666_289160_peg_101 or SEED_fig_6666666_289160_peg_2732 | -
Ketoinositol reductase | Myo-Inositol + NADP+ ⇌ H+ + NADPH + 2-Inosose | cytosol | - | SEED_fig_6666666_289160_peg_2337 or SEED_fig_6666666_289160_peg_3734 | -
B-galactosidase | H2O + Lactose → D-Galactose + D-Glucose | periplasm | 3.2.1.23 | - | -
Maltodextrin glucosidase (maltoheptaose) | H2O + Maltoheptaose → D-Glucose + Maltohexaose | cytosol | 3.2.1.20 | SEED_fig_6666666_289160_peg_3148 | -
Methylmalonyl-CoA mutase | Succinyl-CoA → (S)-Methylmalonyl-CoA | cytosol | - | SEED_fig_6666666_289160_peg_1241 | -
Methylmalonyl-CoA epimerase | (R)-Methylmalonyl-CoA ⇌ (S)-Methylmalonyl-CoA | cytosol | 5.1.99.1 | SEED_fig_6666666_289160_peg_120 or SEED_fig_6666666_289160_peg_3618 | -
Methylmalonyl-CoA mutase | Succinyl-CoA → (R)-Methylmalonyl-CoA | cytosol | 5.4.99.2 | SEED_fig_6666666_289160_peg_1241 | -
D-mannonate hydrolyase | D-Mannonate → 2-Dehydro-3-deoxy-D-gluconate + H2O | cytosol | 4.2.1.8 | - | -
2-dehydro-3-deoxygluconokinase | 2-Dehydro-3-deoxy-D-gluconate + ATP → 2-Dehydro-3-deoxy-D-gluconate 6-phosphate + ADP + H+ | cytosol | 2.7.1.45 | SEED_fig_6666666_289160_peg_3885 | -
2-Oxobutanoate formate lyase | 2-Oxobutanoate + CoA → Formate + Propanoyl-CoA | cytosol | 2.3.1.54 | SEED_fig_6666666_289160_peg_4180 | -
Phosphoglycolate phosphatase | 2-Phosphoglycolate + H2O → Glycolate + Phosphate | cytosol | 3.1.3.18 | SEED_fig_6666666_289160_peg_2921 or SEED_fig_6666666_289160_peg_338 or SEED_fig_6666666_289160_peg_3552 | -
Glycolate oxidase | Glycolate + Ubiquinone-8 → Glyoxylate + Ubiquinol-8 | cytosol | - | SEED_fig_6666666_289160_peg_3590 or (SEED_fig_6666666_289160_peg_3589 and SEED_fig_6666666_289160_peg_3590) or (SEED_fig_6666666_289160_peg_3587 and SEED_fig_6666666_289160_peg_3589 and SEED_fig_6666666_289160_peg_3590) | -
Glycolate oxidase | Glycolate + Menaquinone 8 → Glyoxylate + Menaquinol 8 | cytosol | - | SEED_fig_6666666_289160_peg_3590 or (SEED_fig_6666666_289160_peg_3589 and SEED_fig_6666666_289160_peg_3590) or (SEED_fig_6666666_289160_peg_3587 and SEED_fig_6666666_289160_peg_3589 and SEED_fig_6666666_289160_peg_3590) | -
Glycolate oxidase | 2-Demethylmenaquinone 8 + Glycolate → 2-Demethylmenaquinol 8 + Glyoxylate | cytosol | - | SEED_fig_6666666_289160_peg_3590 or (SEED_fig_6666666_289160_peg_3589 and SEED_fig_6666666_289160_peg_3590) or (SEED_fig_6666666_289160_peg_3587 and SEED_fig_6666666_289160_peg_3589 and SEED_fig_6666666_289160_peg_3590) | -
Phosphomannomutase | D-Mannose 1-phosphate ⇌ D-Mannose 6-phosphate | cytosol | 5.4.2.8 | SEED_fig_6666666_289160_peg_137 | -
Mannose 6-phosphate phosphatase | H2O + D-Mannose 6-phosphate → D-Mannose + Phosphate | cytosol | - | SEED_fig_6666666_289160_peg_2394 | -
Hexokinase (D-mannose:ATP) | ATP + D-Mannose → ADP + H+ + D-Mannose 6-phosphate | cytosol | 2.7.1.7 | - | -
L-rhamnose isomerase | L-Rhamnose ⇌ L-Rhamnulose | cytosol | 5.3.1.14 | - | -
Rhamnulokinase | ATP + L-Rhamnulose → ADP + H+ + L-Rhamnulose 1-phosphate | cytosol | 2.7.1.5 | - | -
Sucrose hydrolyzing enzyme | H2O + Sucrose → D-Fructose + D-Glucose | cytosol | 3.2.1.48 | SEED_fig_6666666_289160_peg_3148 | -
Uridine hydrolase | H2O + Uridine → D-Ribose + Uracil | cytosol | 3.2.2.3 | SEED_fig_6666666_289160_peg_2561 | -
Xylose isomerase | D-Xylose ⇌ D-Xylulose | cytosol | 5.3.1.5 | SEED_fig_6666666_289160_peg_4231 | -
Xylulokinase | ATP + D-Xylulose → ADP + H+ + D-Xylulose 5-phosphate | cytosol | 2.7.1.17 | SEED_fig_6666666_289160_peg_2306 or SEED_fig_6666666_289160_peg_4230 | -
Gamma-glutamyl-gamma aminobutyric acid dehydrogenase | Gamma-glutamyl-gamma-butyraldehyde + H2O + NADP+ ⇌ Gamma-glutamyl-gamma aminobutyric acid + 2 H+ + NADPH | cytosol | 1.2.1.- | SEED_fig_6666666_289160_peg_454 | -
Gamma-glutamyl-gamma-aminobutyric acid hydrolase | Gamma-glutamyl-gamma aminobutyric acid + H2O → 4-Aminobutanoate + L-Glutamate | cytosol | 3.5.1.94 | SEED_fig_6666666_289160_peg_358 | -
Gamma glutamyl putrescine synthase | ATP + L-Glutamate + Putrescine → ADP + Gamma-glutamyl-putrescine + H+ + Phosphate | cytosol | 6.3.1.11 | SEED_fig_6666666_289160_peg_1280 | -
Gamma glutamyl putrescine oxidase | Gamma-glutamyl-putrescine + H2O + O2 → Gamma-glutamyl-gamma-butyraldehyde + Hydrogen peroxide + Ammonium | cytosol | - | SEED_fig_6666666_289160_peg_1277 | -